Transport in Schaalia georgiae DSM 6843
Subsystem of 1120942.4 (emmamglass/ProbioticsAndWomensHealth), a genome-scale metabolic model of Schaalia georgiae DSM 6843. It holds 43 reactions.
The model file names no subsystems; reactions are grouped by the subsystem or pathway that their identifiers have in BiGG, VMH, KEGG or MetaCyc, so a group may be only a fragment of its pathway.

reaction | equation | compartment | EC | gene rule | PMID
Thiamine Transport Via Abc System | Thiamin [extracellular] + H2O [extracellular] + ATP [cytosol] → ADP [cytosol] + Phosphate [cytosol] + H+ [cytosol] + Thiamin [cytosol] | several | 7.6.2.p | - | -
Nonpolar-Amino-Acid-Transporting Atpase | L-Proline [extracellular] + H2O [extracellular] + ATP [cytosol] → ADP [cytosol] + Phosphate [cytosol] + H+ [cytosol] + L-Proline [cytosol] | several | 3.6.3.22 | - | -
- | L-Glutamate [extracellular] + L-Proline [extracellular] ⇌ L-Glutamate [cytosol] + L-Proline [cytosol] | several | - | - | -
aspartate-glutamate peroxisomal shuttle | L-Glutamate [extracellular] + L-Aspartate [extracellular] ⇌ L-Glutamate [cytosol] + L-Aspartate [cytosol] | several | - | - | -
Riboflavin permease | Riboflavin [extracellular] ⇌ Riboflavin [cytosol] | several | - | - | -
nitrate transport in via proton symport | H+ [extracellular] + Nitrate [extracellular] ⇌ H+ [cytosol] + Nitrate [cytosol] | several | - | - | -
Mg2+-Importing Atpase | H2O [extracellular] + ATP [cytosol] + Mg [extracellular] → ADP [cytosol] + Phosphate [cytosol] + H+ [cytosol] + Mg [cytosol] | several | 3.6.3.2, 7.2.2.m | - | -
Nicotinamide Transport | Nicotinamide [extracellular] ⇌ Nicotinamide [cytosol] | several | - | - | -
Nonpolar-Amino-Acid-Transporting Atpase | L-Tryptophan [extracellular] + H2O [extracellular] + ATP [cytosol] → ADP [cytosol] + Phosphate [cytosol] + L-Tryptophan [cytosol] + H+ [cytosol] | several | 3.6.3.22 | - | -
Trans-Rxnavi-26458.Ce.Brachyexp.Adenosine_Adenosine | Adenosine [extracellular] ⇌ Adenosine [cytosol] | several | - | - | -
Biotin ABC transporter | BIOT [extracellular] + H2O [extracellular] + ATP [cytosol] → ADP [cytosol] + Phosphate [cytosol] + H+ [cytosol] + BIOT [cytosol] | several | - | - | -
D-fructose transport via diffusion (extracellular to periplasm) | D-Fructose [extracellular] ⇌ D-Fructose [cytosol] | several | - | - | -
Atp Phosphohydrolase (Polar-Amino-Acid-Importing) | L-Threonine [extracellular] + H2O [extracellular] + ATP [cytosol] → ADP [cytosol] + Phosphate [cytosol] + H+ [cytosol] + L-Threonine [cytosol] | several | 3.6.3.21 | - | -
Folate Transport (Plasma Membrane) | Folate [extracellular] ⇌ Folate [cytosol] | several | - | - | -
Chloride/Proton Antiport | 2 Cl- [extracellular] + H+ [extracellular] ⇌ 2 Cl- [cytosol] + H+ [cytosol] | several | - | - | -
Cotransport of L-leucine and H+ | 2 H+ [extracellular] + 2 L-Leucine [extracellular] ⇌ 2 H+ [cytosol] + 2 L-Leucine [cytosol] | several | - | - | -
Cotransport of L-phenylalanine and H+ | 2 L-Phenylalanine [extracellular] + 2 H+ [extracellular] ⇌ 2 L-Phenylalanine [cytosol] + 2 H+ [cytosol] | several | - | - | -
Tetrathionate Reductase | Ubiquinol-8 [extracellular] + Tetrathionate [extracellular] ⇌ 2 H2S2O3 [cytosol] + Ubiquinone-8 [cytosol] | several | - | - | -
ATP phosphohydrolase (polar-amino-acid-importing) | H2O [extracellular] + ATP [cytosol] + L-Tyrosine [extracellular] → ADP [cytosol] + Phosphate [cytosol] + H+ [cytosol] + L-Tyrosine [cytosol] | several | 3.6.3.21 | - | -
TRANS-RXN0-205.cp | Pyridoxol [extracellular] ⇌ Pyridoxol [cytosol] | several | - | - | -
Abc-Type Manganese Permease Complex | Mn2+ [extracellular] + H2O [extracellular] + ATP [cytosol] ⇌ Mn2+ [cytosol] + ADP [cytosol] + Phosphate [cytosol] + H+ [cytosol] | several | 3.6.3.35, 3.A.1.15.-, 7.2.2.c | - | -
Light_rxn_1 | 2 NADPH [cytosol] + O2 [cytosol] + 14 H+ [cytosol] → 2 H2O [extracellular] + 2 NADP [cytosol] + 12 H+ [extracellular] | several | - | - | -
oxaloacetate transport, mitochondrial | Oxaloacetate [extracellular] + H+ [extracellular] ⇌ Oxaloacetate [cytosol] + H+ [cytosol] | several | - | - | -
Light_rxn_2 | 3 ADP [cytosol] + 3 Phosphate [extracellular] + 14 H+ [extracellular] ⇌ 3 H2O [cytosol] + 3 ATP [cytosol] + 11 H+ [cytosol] | several | - | - | -
Cotransport of L-histidine and H+ | 2 H+ [extracellular] + 2 L-Histidine [extracellular] ⇌ 2 L-Histidine [cytosol] + 2 H+ [cytosol] | several | - | - | -
Cotransport of L-alanine and H+ | 2 L-Alanine [extracellular] + 2 H+ [extracellular] ⇌ 2 L-Alanine [cytosol] + 2 H+ [cytosol] | several | - | - | -
nitrite Reductase (Ubiquinole-8, periplasm) | H+ [extracellular] + Nitrite [extracellular] + 3 Ubiquinol-8 [extracellular] → 2 H2O [cytosol] + NH3 [cytosol] + 3 Ubiquinone-8 [cytosol] | several | - | - | -
Pantothenate transport via diffusion | PAN [extracellular] ⇌ PAN [cytosol] | several | - | - | -
deoxycytidine transport via diffusion (extracellular to periplasm) | Deoxycytidine [extracellular] ⇌ Deoxycytidine [cytosol] | several | - | - | -
Nonpolar-Amino-Acid-Transporting Atpase | L-Valine [extracellular] + H2O [extracellular] + ATP [cytosol] → ADP [cytosol] + Phosphate [cytosol] + H+ [cytosol] + L-Valine [cytosol] | several | 3.6.3.22 | - | -
Rxnbwi-115367.Ce | Co2+ [extracellular] + H2O [extracellular] + ATP [cytosol] ⇌ ADP [cytosol] + Phosphate [cytosol] + H+ [cytosol] + Co2+ [cytosol] | several | - | - | -
Cotransport of L-methionine and H+ | 2 L-Methionine [extracellular] + 2 H+ [extracellular] ⇌ 2 L-Methionine [cytosol] + 2 H+ [cytosol] | several | - | - | -
TRANS-RXN-227.cm | Citrulline [extracellular] ⇌ Citrulline [cytosol] | several | - | - | -
Cotransport of L-cysteine and H+ | 2 H+ [extracellular] + 2 L-Cysteine [extracellular] ⇌ 2 H+ [cytosol] + 2 L-Cysteine [cytosol] | several | - | - | -
calcium efflux  via ABC system | H2O [extracellular] + ATP [cytosol] + Ca2+ [extracellular] ⇌ ADP [cytosol] + Phosphate [cytosol] + Ca2+ [cytosol] + H+ [cytosol] | several | 3.6.3.-, 3.6.3.8, 7.2.2.h | - | -
Oxaloacetate Decarboxylase (na pump) | Oxaloacetate [extracellular] + H+ [extracellular] + 2 Na+ [extracellular] ⇌ CO2 [cytosol] + Pyruvate [cytosol] + 2 Na+ [cytosol] | several | - | - | -
Trans-Rxnbwi-115362.Ce.Maizeexp.Asn_Asn | L-Asparagine [extracellular] ⇌ L-Asparagine [cytosol] | several | - | - | -
sodium independent glutamine/arginine exchange | L-Arginine [extracellular] + L-Glutamine [extracellular] ⇌ L-Arginine [cytosol] + L-Glutamine [cytosol] | several | - | - | -
L-Lysine Transport Out Via Proton Antiport Reversible | L-Lysine [extracellular] + H+ [extracellular] ⇌ L-Lysine [cytosol] + H+ [cytosol] | several | - | - | -
L-Isoleucine Transport In Via Sodium Symport | L-Isoleucine [extracellular] + Na+ [extracellular] ⇌ L-Isoleucine [cytosol] + Na+ [cytosol] | several | - | - | -
Cotransport of L-serine and H+ | 2 L-Serine [extracellular] + 2 H+ [extracellular] ⇌ 2 L-Serine [cytosol] + 2 H+ [cytosol] | several | - | - | -
Cotransport of L-glycine and H+ | 2 Glycine [extracellular] + 2 H+ [extracellular] ⇌ 2 Glycine [cytosol] + 2 H+ [cytosol] | several | - | - | -
D-Glucose Transport Via Pep:Pyr Pts | D-Glucose [extracellular] + Phosphoenolpyruvate [cytosol] → Pyruvate [cytosol] + D-glucose-6-phosphate [cytosol] | several | - | - | -